Path2Models BMID000000140229: C5-Branched dibasic acid metabolism
Organism: Corynebacterium diphtheriae (strain VA01)
5 reactions and 9 genes.
The model assigns no subsystems; reactions are grouped by the KEGG pathway of their KEGG reaction, so a group may be only a fragment of its pathway. Arrows are two-way because the pipeline did not curate directions.

- H2O + citraconate(2-) ⇌ D-erythro-3-methylmalate(2-) in the intracellular. R03898 (EC 4.2.1.35), encoded by CDVA01_1000 or CDVA01_1001.
- NADH(2-) + CO(2) + 2-oxobutanoate ⇌ D-erythro-3-methylmalate(2-) + NAD(+) in the intracellular. (2R,3S)-3-methylmalate:NAD+ oxidoreductase (EC 1.1.1.85, 1.1.1.n5), encoded by CDVA01_0978.
- H2O + citraconate(2-) ⇌ D-citramalate(2-) in the intracellular. (R)-2-Methylmalate hydro-lyase (EC 4.2.1.35), encoded by CDVA01_1000 or CDVA01_1001.
- H(+) + 2 pyruvate ⇌ CO(2) + 2-acetyllactate in the intracellular. pyruvate:pyruvate acetaldehydetransferase (decarboxylating) (EC 2.2.1.6, 4.1.3.18), encoded by CDVA01_0971 or CDVA01_0972 or MetaCyc_GHYD_997_MONOMER or MetaCyc_GHYD_998_MONOMER.
- H(+) + 2-acetyllactate ⇌ CO(2) + (R)-acetoin in the intracellular. 2-Acetolactate carboxy-lyase (EC 4.1.1.5), encoded by CDVA01_0861 or MetaCyc_GHYD_886_MONOMER.

Genes: CDVA01_1000, CDVA01_1001, CDVA01_0978, CDVA01_0971, CDVA01_0972, MetaCyc_GHYD_997_MONOMER, MetaCyc_GHYD_998_MONOMER, CDVA01_0861, MetaCyc_GHYD_886_MONOMER